Exchange and demand reactions in Helicobacter pylori 83
Subsystem of 585538.3 (emmamglass/PATHGENN), a genome-scale metabolic model of Helicobacter pylori 83. It holds 54 reactions.

Boundary reactions, extracellular, both ways: L-Tryptophan; L-Phenylalanine; L-Asparagine; L-Threonine; BIOT; L-Cysteine; Thiamin; D-Fructose; Deoxycytidine; Phosphate; Pyridoxol; Mg; L-Tyrosine; Riboflavin; Co2+; Cl-; N2; L-Proline; K+; Guanosine; Nicotinamide; L-Leucine; Oxalate; 2-Oxoglutarate; Oxaloacetate; Nitrate; L-Valine; Tetrathionate; L-Histidine; Mn2+; L-Methionine; Ca2+; L-Alanine; Citrulline; PAN; Na+; Adenosine; Fe2+; Citrate; Folate; H+; H2O; Nitrite; methymenaquinol 7; L-Arginine; L-Aspartate; L-Glutamine; L-Glutamate; Glycine; L-Isoleucine; L-Lysine; L-Serine; D-Glucose.

Boundary reactions, cytosol, leaves the system: Biomass.